Lysine biosynthesis in [Eubacterium] siraeum (metagenomic species pangenome msp_0053)
Subsystem of Gut microbiome atlas model msp_0053, a genome-scale metabolic model of [Eubacterium] siraeum (metagenomic species pangenome msp_0053). It holds 14 reactions.
The model file names no subsystems; reactions are grouped by the subsystem or pathway that their identifiers have in BiGG, VMH, KEGG or MetaCyc, so a group may be only a fragment of its pathway.

reaction | equation | compartment | EC | gene rule | PMID
L-2-Aminoadipate:2-oxoglutarate aminotransferase | 2-Oxoglutarate + L-2-Aminoadipate <-> L-Glutamate + 2-Oxoadipate | cytosol | 2.6.1.39 | - | -
Acetyl-L,L-diaminopimelate aminotransferase | 2-Oxoglutarate + N-acetyl-LL-2,6-diaminopimelate <-> L-Glutamate + L-2-Acetamido-6-oxopimelate | cytosol | 2.6.1.- | - | -
N-Succinyl-L-2,6-diaminoheptanedioate:2-ocoglytarate | 2-Oxoglutarate + N-Succinyl-L-2,6-diaminopimelate <-> L-Glutamate + N-Succinyl-L-2-amino-6-oxopimelate | cytosol | 2.6.1.17 | - | -
Acetyl-CoA:L-2,3,4,5-tetrahydrodipicolinate N2-acetyltransferase | H2O + Acetyl-CoA + tetrahydrodipicolinate <-> CoA + L-2-Acetamido-6-oxopimelate | cytosol | 2.3.1.89 | - | -
N6-Acetyl-LL-2,6-diaminoheptanedioate amidohydrolase | H2O + N-acetyl-LL-2,6-diaminopimelate -> Acetate + LL-2,6-Diaminopimelate | cytosol | 3.5.1.47 | - | -
N-Succinyl-LL-2,6-diaminoheptanedioate amidohydrolase | H2O + N-Succinyl-L-2,6-diaminopimelate <-> Succinate + LL-2,6-Diaminopimelate | cytosol | 3.5.1.18 | - | -
LL-2,6-Diaminoheptanedioate 2-epimerase | LL-2,6-Diaminopimelate <-> meso-2,6-Diaminopimelate | cytosol | 5.1.1.7 | - | -
meso-2,6-Diaminoheptanedioate carboxy-lyase | H+ + meso-2,6-Diaminopimelate -> CO2 + L-Lysine | cytosol | 4.1.1.20 | - | -
N6-(L-1,3-Dicarboxypropyl)-L-lysine:NAD+ oxidoreductase | NADH + 2-Oxoglutarate + L-Lysine + H+ -> H2O + NAD + Saccharopine | cytosol | 1.5.1.7 | - | -
UDP-N-acetylmuramoyl-L-alanyl-D-glutamate:meso-2,6- | ATP + meso-2,6-Diaminopimelate + UDP-N-acetylmuramoyl-L-alanyl-D-glutamate -> ADP + Phosphate + H+ + UDP-N-acetylmuramoyl-L-alanyl-D-gamma-glutamyl-meso-2-6-diaminopimelate | cytosol | 6.3.2.13 | - | -
UDP-N-acetylmuramoyl-L-alanyl-D-glutamyl-meso-2,6- | ATP + Ala-Ala + UDP-N-acetylmuramoyl-L-alanyl-D-gamma-glutamyl-meso-2-6-diaminopimelate -> ADP + Phosphate + H+ + UDP-N-acetylmuramoyl-L-alanyl-D-glutamyl-6-carboxy-L-lysyl-D-alanyl- D-alanine | cytosol | 6.3.2.10, 6.3.2.15 | - | -
LL-2,6-diaminoheptanedioate:2-oxoglutarate aminotransferase | 2-Oxoglutarate + LL-2,6-Diaminopimelate -> H2O + L-Glutamate + H+ + tetrahydrodipicolinate | cytosol | 2.6.1.83 | - | -
2,3,4,5-Tetrahydrodipicolinate:NAD+ oxidoreductase | NAD + tetrahydrodipicolinate <-> NADH + H+ + Dihydrodipicolinate | cytosol | 1.3.1.26 | - | -
2,3,4,5-Tetrahydrodipicolinate:NADP+ oxidoreductase | NADP + tetrahydrodipicolinate <-> NADPH + H+ + Dihydrodipicolinate | cytosol | 1.3.1.26 | - | -